AGORA2 Streptococcus agalactiae MRI Z1 211: Galactose metabolism
Organism: Streptococcus agalactiae MRI Z1 211
10 reactions and 15 genes.

- H2O + Lactose 6-phosphate ⇌ 6-Phospho-D-galactose + beta D-glucose in the cytosol. 6-phospho-beta-galactosidase (EC 3.2.1.85), encoded by SAG0159_RS111110 or WP_000169303.1.
- 6-Phospho-D-galactose ⇌ D-Tagatose 6-phosphate in the cytosol. galactose-6-phosphate isomerase (EC 5.3.1.26), encoded by (SAG0159_RS111145 or SAG0159_RS120160) or (SAG0159_RS120155 or SAG0159_RS111140).
- 2-Dehydro-3-deoxy-D-galactonate 6-phosphate ⇌ Glyceraldehyde 3-phosphate + Pyruvate in the cytosol. 2-dehydro-3-deoxy-6-phosphogalactonate aldolase (EC 4.1.2.21), encoded by folB [WP_000358071.1] or SAG0159_RS115965.
- D-Tagatose 1,6-biphosphate ⇌ Dihydroxyacetone phosphate + Glyceraldehyde 3-phosphate in the cytosol. Tagatose-bisphosphate aldolase (EC 4.1.2.40), encoded by SAG0159_RS120145 or SAG0159_RS111130.
- ATP + D-Galactose → ADP + D-galactopyranose 1-phosphate + H+ in the cytosol. Galactokinase (EC 2.7.1.6), no gene assigned.
- D-galactopyranose 1-phosphate + H+ + UTP ⇌ Diphosphate + UDP-D-galactose(2-) in the cytosol. Galactose-1-Phosphate Uridylyltransferase (EC 2.7.7.10, 2.7.7.64), encoded by SAG0159_RS113520.
- UDPglucose ⇌ UDP-D-galactose(2-) in the cytosol. UDPglucose 4-Epimerase (EC 5.1.3.2), encoded by SAG0159_RS120120.
- D-galactopyranose 1-phosphate + UDPglucose ⇌ D-Glucose 1-phosphate + UDP-D-galactose(2-) in the cytosol. UDPglucose-Hexose-1-Phosphate Uridylyltransferase (EC 2.7.7.12), no gene assigned.
- D-Glucose 1-phosphate + H+ + UTP ⇌ Diphosphate + UDPglucose in the cytosol. UTP-Glucose-1-Phosphate Uridylyltransferase (EC 2.7.7.9), encoded by galU [WP_000868271.1] or SAG0159_RS119270.
- 1,4-Lactone + H2O ⇌ 4-Hydroxyacid + H+ in the cytosol. 1,4-Lactone hydroxyacylhydrolase, encoded by WP_000240202.1.